Glycine, serine, alanine, and threonine metabolism in Staphylococcus epidermidis VCU037
Subsystem of AGORA2 Staphylococcus epidermidis VCU037, a genome-scale metabolic model of Staphylococcus epidermidis VCU037, version 2.01. It holds 22 reactions and 29 genes.

reaction | equation | compartment | EC | gene rule | PMID
ASPKi: aspartate kinase, irreversible | L-aspartate + ATP → 4-Phospho-L-aspartate + ADP | cytosol | - | 904319.3.1689.peg or 904319.3.384.peg | -
ASAD: aspartate-semialdehyde dehydrogenase | L-Aspartate 4-semialdehyde + NADP+ + phosphate ⇌ 4-Phospho-L-aspartate + H+ + NADPH | cytosol | 1.2.1.11 | 904319.3.385_2.peg | -
CHOLD: choline dehydrogenase | Choline + NAD+ → betaine aldehyde + H+ + NADH | cytosol | 1.1.1.-, 1.1.1.1 | SEVCU037_RS04475 or (WP_001829310.1 or SEVCU037_RS07330 or WP_001832329.1 or SEVCU037_RS00540) | -
BETALDHx: betaine-aldehyde dehydrogenase | betaine aldehyde + H2O + NAD+ → glycine betaine + 2 H+ + NADH | cytosol | 1.2.1.8 | SEVCU037_RS04470 | -
BETALDHy: betaine-aldehyde dehydrogenase | betaine aldehyde + H2O + NADP+ → glycine betaine + 2 H+ + NADPH | cytosol | 1.2.1.8 | SEVCU037_RS04470 | -
GLYD: glycerate dehydrogenase | H+ + 3-hydroxypyruvate + NADH ⇌ D-glycerate + NAD+ | cytosol | 1.1.1.29 | (SEVCU037_RS01010 or SEVCU037_RS01680) or (SEVCU037_RS01010 or SEVCU037_RS01680) or (SEVCU037_RS01010 or SEVCU037_RS01680) | -
GLYDy: Glycerate dehydrogenase (NADP) | H+ + 3-hydroxypyruvate + NADPH ⇌ D-glycerate + NADP+ | cytosol | 1.1.1.79, 1.1.1.81 | (SEVCU037_RS01680 or SEVCU037_RS01010) or (SEVCU037_RS01010 or SEVCU037_RS01680) | -
HSDx: homoserine dehydrogenase (NADH) | L-homoserine + NAD+ ⇌ L-Aspartate 4-semialdehyde + H+ + NADH | cytosol | 1.1.1.3 | 904319.3.1688.peg | -
HSDy: homoserine dehydrogenase (NADPH) | L-homoserine + NADP+ ⇌ L-Aspartate 4-semialdehyde + H+ + NADPH | cytosol | 1.1.1.3 | 904319.3.1688.peg | -
HSK: homoserine kinase | ATP + L-homoserine → ADP + H+ + O-phosphonato-L-homoserine(2-) | cytosol | 2.7.1.39 | 904319.3.1686_6.peg | -
THRS: Threonine Synthase | H2O + O-phosphonato-L-homoserine(2-) → phosphate + L-threonine | cytosol | 4.2.3.1 | 904319.3.1687.peg | -
THRAi: Threonine aldolase | L-threonine → Acetaldehyde + Glycine | cytosol | - | 904319.3.1702.peg | -
GCCa: glycine-cleavage complex | Glycine + H+ + Lipoylprotein → S-Aminomethyldihydrolipoylprotein + CO2 | cytosol | 1.4.4.2 | SEVCU037_RS08700 or SEVCU037_RS08695 | -
GCCb: glycine cleavage complex | S-Aminomethyldihydrolipoylprotein + 5,6,7,8-Tetrahydrofolate → Dihydrolipolprotein + 5,10-Methylenetetrahydrofolate + Ammonium | cytosol | 2.1.2.10 | (SEVCU037_RS01560 and SEVCU037_RS08690) or (SEVCU037_RS06350 or purN [WP_001831672.1]) | -
GCCc: glycine-cleavage complex | Dihydrolipolprotein + NAD+ → H+ + Lipoylprotein + NADH | cytosol | 1.8.1.4 | WP_002456011.1 or (unknown gene and SEVCU037_RS01560) or (SEVCU037_RS08700 and SEVCU037_RS08695 and SEVCU037_RS01560) | -
GHMT2r: Glycine Hydroxymethyltransferase, Reversible | L-serine + 5,6,7,8-Tetrahydrofolate ⇌ Glycine + H2O + 5,10-Methylenetetrahydrofolate | cytosol | 2.1.2.1 | 904319.3.951.peg | -
THRD: L-threonine dehydrogenase | NAD+ + L-threonine → L-2-amino-3-oxobutanoic acid + H+ + NADH | cytosol | 1.1.1.103 | 904319.3.2250.peg | -
THRD_L: L-Threonine Deaminase | L-threonine → 2-Oxobutanoate + Ammonium | cytosol | 4.3.1.19 | 904319.3.257_3.peg | -
PGCDr: 3-Phospho-D-glycerateNAD+ 2-oxidoreductase | 3-Phospho-D-glycerate + NAD+ ⇌ 3-phosphonatooxypyruvate(3-) + H+ + NADH | cytosol | 1.1.1.95 | 904319.3.144.peg | -
PSERT: Phosphoserine Transaminase | 3-phosphonatooxypyruvate(3-) + L-glutamate → 2-Oxoglutarate + O-Phospho-L-serine | cytosol | 2.6.1.52 | 904319.3.698_3.peg | -
PSP_L: Phosphoserine Phosphatase (L-Serine) | H2O + O-Phospho-L-serine → phosphate + L-serine | cytosol | 3.1.3.3 | 904319.3.700_4.peg | -
CYSTS2: L-Serine hydro-lyase (adding homocysteine) | Hydrogen sulfide + L-serine → L-cysteine + H2O | cytosol | - | SEVCU037_RS03700 | -

Genes: 904319.3.385_2.peg, 904319.3.1689.peg, 904319.3.384.peg, SEVCU037_RS04470, SEVCU037_RS04475, WP_001829310.1, SEVCU037_RS07330, WP_001832329.1, SEVCU037_RS00540, SEVCU037_RS03700, SEVCU037_RS08700, SEVCU037_RS08695, SEVCU037_RS01560, SEVCU037_RS08690, SEVCU037_RS06350, purN, WP_002456011.1, 904319.3.951.peg, SEVCU037_RS01010, SEVCU037_RS01680, 904319.3.1688.peg, 904319.3.1686_6.peg, 904319.3.144.peg, 904319.3.698_3.peg, 904319.3.700_4.peg, 904319.3.1702.peg, 904319.3.2250.peg, 904319.3.257_3.peg, 904319.3.1687.peg